PlantCoreMetabolism v2.0.0 (cropsinsilico/tissue-specific-FBA-models): NAD/NADHphosphorylationanddephosphorylation
Organism: an organism or community that the file does not name
4 reactions.

- 5 H+ [mitochondrion] + UBIQUINONE [mitochondrion innermembrane interacting with cristal space] + NADH [mitochondrion] -> NAD [mitochondrion] + 4 H+ [mitochondrial intermembrane space] + UBIQUINOL [mitochondrion innermembrane interacting with cristal space]. NADH-DEHYDROG-A-RXN:NADH dehydrogenase (ubiquinone) (EC 1.6.5.3), no gene assigned.
- UBIQUINONE [mitochondrion innermembrane interacting with inter membrane space] + NADH [mitochondrion] + 5 H+ [mitochondrion] -> 4 H+ [cytoplasm] + NAD [mitochondrion] + UBIQUINOL [mitochondrion innermembrane interacting with inter membrane space]. NADH-DEHYDROG-A-RXN:NADH dehydrogenase (ubiquinone) (EC 1.6.5.3), no gene assigned.
- H2O + 0.3 H+ + NADP -> 0.3 aPi + NAD + 0.7 Pi in the cytoplasm. RXN-7703:NIL (EC 3.1.3.-), no gene assigned.
- 0.35 aATP + NADH + 0.65 ATP -> NADPH + 0.5 ADP + 0.85 H+ + 0.5 aADP in the cytoplasm. NADH-KINASE-RXN:NIL (EC 2.7.1.86), no gene assigned.